Vitamin B6 metabolism in Amycolatopsis methanolica 239
Subsystem of KBase model GCF_000739085.1, a genome-scale metabolic model of Amycolatopsis methanolica 239. It holds 6 reactions and 8 genes.
The model file names no subsystems; reactions are grouped by the subsystem or pathway that their identifiers have in BiGG, VMH, KEGG or MetaCyc, so a group may be only a fragment of its pathway.

1. D-erythrose 4-phosphate:NAD+ oxidoreductase, EC 1.2.1.72
   H2O + NAD + D-Erythrose4-phosphate → NADH + 2 H+ + 4-Phosphoerythronate  (cytosol)
   Genes: AMETH_RS20550

2. Pyridoxamine-5'-phosphate:oxygen oxidoreductase (deaminating), EC 1.4.3.5
   H2O + O2 + Pyridoxamine phosphate → NH3 + Pyridoxal phosphate + H2O2  (cytosol)
   Genes: AMETH_RS31180

3. O-Phospho-4-hydroxy-L-threonine phospho-lyase (adding water), EC 4.2.3.1
   H2O + 4-(Phosphonooxy)-threonine → Phosphate + 4-Hydroxy-L-threonine  (cytosol)
   Genes: AMETH_RS27650 and AMETH_RS06705 and AMETH_RS08975

4. Pyridoxal 5-phosphate synthase
   L-Glutamine + Glyceraldehyde3-phosphate + D-Ribulose5-phosphate → 3 H2O + Phosphate + Pyridoxal phosphate + L-Glutamate + H+  (cytosol)
   Genes: AMETH_RS14365 or AMETH_RS14360

5. O-Phospho-4-hydroxy-L-threonine:2-oxoglutarate aminotransferase, EC 2.6.1.52
   2-Oxoglutarate + 4-(Phosphonooxy)-threonine ⇌ L-Glutamate + 2-Oxo-3-hydroxy-4-phosphobutanoate  (cytosol)
   Genes: AMETH_RS31235

6. Pyridoxine 5-phosphate:oxygen oxidoreductase (deaminating), EC 1.4.3.5
   O2 + Pyridoxine phosphate → Pyridoxal phosphate + H2O2  (cytosol)
   Genes: AMETH_RS31180